Pathway: Monobactam biosynthesis - Wolbachia endosymbiont of Onchocerca ochengi
KEGG pathway woo00261
Organism: Wolbachia endosymbiont of Onchocerca ochengi (Prokaryotes > Bacteria > Alphaproteobacteria > Wolbachia)
Derived from the reference map by orthology, which does not show that the pathway is active here.
Class: Metabolism > Biosynthesis of other secondary metabolites

Reactions:
* L-Aspartate => 4-Phospho-L-aspartate. ATP + L-Aspartate <=> ADP + 4-Phospho-L-aspartate (R00480, EC 2.7.2.4). Catalysed by aspartate kinase: wOo_07600.
* Pyruvate + L-Aspartate 4-semialdehyde => (2S,4S)-4-Hydroxy-2,3,4,5-tetrahydrodipicolinate. L-Aspartate 4-semialdehyde + Pyruvate <=> (2S,4S)-4-Hydroxy-2,3,4,5-tetrahydrodipicolinate + H2O (R10147, EC 4.3.3.7). Catalysed by 4-hydroxy-tetrahydrodipicolinate synthase: wOo_08350.
* (2S,4S)-4-Hydroxy-2,3,4,5-tetrahydrodipicolinate => 2,3,4,5-Tetrahydrodipicolinate. 2,3,4,5-Tetrahydrodipicolinate + NAD+ + H2O <=> (2S,4S)-4-Hydroxy-2,3,4,5-tetrahydrodipicolinate + NADH + H+ (R04198, EC 1.17.1.8). Catalysed by 4-hydroxy-tetrahydrodipicolinate reductase: wOo_08720.
* (2S,4S)-4-Hydroxy-2,3,4,5-tetrahydrodipicolinate => 2,3,4,5-Tetrahydrodipicolinate. 2,3,4,5-Tetrahydrodipicolinate + NADP+ + H2O <=> (2S,4S)-4-Hydroxy-2,3,4,5-tetrahydrodipicolinate + NADPH + H+ (R04199, EC 1.17.1.8). Catalysed by 4-hydroxy-tetrahydrodipicolinate reductase: wOo_08720.

Other genes on the map:
* wOo_03500: aspartate-semialdehyde dehydrogenase [K00133; EC 1.2.1.11]
